Urea cycle in Lactococcus lactis subsp lactis IO 1
Subsystem of AGORA2 Lactococcus lactis subsp lactis IO 1, a genome-scale metabolic model of Lactococcus lactis subsp lactis IO 1, version 2.01. It holds 7 reactions and 5 genes.
Reactions are grouped by the subsystem they have in other AGORA2 strains.

1. N-acetylglutamate synthase (ACGS), EC 2.3.1.1
   Acetyl-CoA + L-glutamate => N-acetyl-L-glutamate(2-) + CoA + H+  (cytoplasm)
   Genes: 1046624.4.770_19_1.peg or 1046624.4.770_19_1.peg

2. Acetylornithine deacetylase, reversible (ACODAr), EC 3.5.1.14, 3.5.1.16
   N(2)-acetyl-L-ornithine + H2O <=> Acetate + Ornithine  (cytoplasm)
   Genes: 1046624.4.771_8.peg

3. ornithine carbamoyltransferase (OCBT), EC 2.1.3.3
   Carbamoyl phosphate + Ornithine <=> L-citrulline + H+ + phosphate  (cytoplasm)
   Genes: 1046624.4.2110_21.peg or 1046624.4.773_21.peg

4. Ornithine Decarboxylase (ORNDC), EC 4.1.1.17
   H+ + Ornithine => CO2 + Putrescine  (cytoplasm)

5. Spermidine Synthase (SPMS), EC 2.5.1.16
   S-Adenosylmethioninamine + Putrescine => 5-Methylthioadenosine + H+ + Spermidine  (cytoplasm)

6. N-acetyl-g-glutamyl-phosphate reductase (AGPR), EC 1.2.1.38
   2-acetamido-5-oxopentanoate + NADP+ + phosphate <=> N-acetyl-L-gamma-glutamyl phosphate(3-) + H+ + NADPH  (cytoplasm)
   Genes: 1046624.4.772_5.peg

7. L-Glutamate 5-Semialdehyde Dehydratase (Spontaneous) (G5SADs)
   L-Glutamate 5-semialdehyde => 1-Pyrroline-5-carboxylate + H2O + H+  (cytoplasm)